Anthocyanin biosynthesis in Levilactobacillus brevis
Subsystem of Lactobacillus brevis strain TMW 1.2111 (Tjmoutinho/Lactobacillus), a genome-scale metabolic model of Levilactobacillus brevis. It holds 6 reactions and 1 gene.
The model file names no subsystems; reactions are grouped by the subsystem or pathway that their identifiers have in BiGG, VMH, KEGG or MetaCyc, so a group may be only a fragment of its pathway.

- 4-Coumaroyl-CoA + Pelargonin <=> CoA + Pelargonidin 3-O-beta-D-glucoside 5-O-(6-coumaroyl-beta-D-glucoside) in the cytosol. hydroxycinnamoyl-CoA:anthocyanidin 3,5-diglucoside 5-O-glucoside-6'''-O-hydroxycinnamoyltransferase (EC 2.3.1.153), encoded by 1580__SBML_DOTxSBML_DOT__peg_._599.
- Caffeoyl-CoA + Cyanin <=> CoA + Cyanidin 3-glucoside 5-caffeoylglucoside in the cytosol. hydroxycinnamoyl-CoA:anthocyanidin 3,5-diglucoside 5-O-glucoside-6'''-O-hydroxycinnamoyltransferase (EC 2.3.1.153), encoded by 1580__SBML_DOTxSBML_DOT__peg_._599.
- Caffeoyl-CoA + Delphin <=> CoA + Delphinidin 3-glucoside 5-caffoyl-glucoside in the cytosol. hydroxycinnamoyl-CoA:anthocyanidin 3,5-diglucoside 5-O-glucoside-6'''-O-hydroxycinnamoyltransferase (EC 2.3.1.153), encoded by 1580__SBML_DOTxSBML_DOT__peg_._599.
- 4-Coumaroyl-CoA + Delphin <=> CoA + Delphinidin 3-O-beta-D-glucoside 5-O-(6-coumaroyl-beta-D-glucoside) in the cytosol. hydroxycinnamoyl-CoA:anthocyanidin 3,5-diglucoside 5-O-glucoside-6'''-O-hydroxycinnamoyltransferase (EC 2.3.1.153), encoded by 1580__SBML_DOTxSBML_DOT__peg_._599.
- Caffeoyl-CoA + Pelargonin <=> CoA + Pelargonidin 3-glucoside 5-caffeoylglucoside in the cytosol. hydroxycinnamoyl-CoA:anthocyanidin 3,5-diglucoside 5-O-glucoside-6'''-O-hydroxycinnamoyltransferase (EC 2.3.1.153), encoded by 1580__SBML_DOTxSBML_DOT__peg_._599.
- 4-Coumaroyl-CoA + Cyanin <=> CoA + Cyanidin 3-O-beta-D-glucoside 5-O-(6-coumaroyl-beta-D-glucoside) in the cytosol. hydroxycinnamoyl-CoA:anthocyanidin 3,5-diglucoside 5-O-glucoside-6'''-O-hydroxycinnamoyltransferase (EC 2.3.1.153), encoded by 1580__SBML_DOTxSBML_DOT__peg_._599.